Glycerophospholipid metabolism in Vibrio cholerae serotype O1 (strain ATCC 39541 / Ogawa 395 / O395)
Subsystem of Path2Models BMID000000142214, a genome-scale metabolic model of Vibrio cholerae serotype O1 (strain ATCC 39541 / Ogawa 395 / O395). It holds 22 reactions and 35 genes.
The model assigns no subsystems; reactions are grouped by the KEGG pathway of their KEGG reaction, so a group may be only a fragment of its pathway. Arrows are two-way because the pipeline did not curate directions.

reaction | equation | compartment | EC | gene rule | PMID
MNXR58187_i: CDP-diacylglycerol:L-serine 3-phosphatidyltransferase | H(+) + CMP + 3-sn-phosphatidyl-L-serine <-> a CDP-diacylglycerol + L-serine | intracellular | 2.7.8.8 | VC395_0358 or MetaCyc_GI4W_2729_MONOMER | -
MNXR5890_i: CTP:phosphatidate cytidyltransferase | H(+) + diphosphate(3-) + a CDP-diacylglycerol <-> H(+) + a 1,2-diacylglycerol-3-phosphate + CTP(3-) | intracellular | 2.7.7.41 | VC395_2051 or VC395_2371 or MetaCyc_GI4W_1612_MONOMER or MetaCyc_GI4W_1914_MONOMER | -
MNXR7806_i: acyl-CoA:1-acyl-sn-glycerol-3-phosphate 2-O-acyltransferase | a 1,2-diacylglycerol-3-phosphate + CoA <-> 1-acyl-sn-glycerol 3-phosphate + acyl-CoA | intracellular | 2.3.1.51 | VC395_2627 or MetaCyc_GI4W_2155_MONOMER | -
MNXR6027_i: acyl-CoA:sn-glycerol-3-phosphate 1-O-acyltransferase | CoA + 1-acyl-sn-glycerol 3-phosphate <-> acyl-CoA + sn-glycerol 3-phosphate(2-) | intracellular | 2.3.1.15 | VC395_0087 or VC395_0540 or VC395_2139 or MetaCyc_GI4W_168_MONOMER or MetaCyc_GI4W_1695_MONOMER or MetaCyc_GI4W_2466_MONOMER | -
MNXR2803_i: sn-Glycero-3-phosphoethanolamine glycerophosphohydrolase | H2O + sn-glycero-3-phosphoethanolamine zwitterion <-> H(+) + ethanolamine + sn-glycerol 3-phosphate(2-) | intracellular | 3.1.4.2, 3.1.4.46 | VC395_1671 or VC395_A0129 | -
MNXR57369_i: L-1-phosphatidylethanolamine:L-serine phosphatidyltransferase | ethanolamine + 3-sn-phosphatidyl-L-serine <-> sn-glycero-3-phosphoethanolamine zwitterion + L-serine | intracellular | 2.7.8.29 | VC395_0382 | -
MNXR56242_i: 1-Acyl-sn-glycero-3-phosphoethanolamine aldehydohydrolase | H2O + 1-acyl-sn-glycero-3-phosphoethanolamine <-> H(+) + sn-glycero-3-phosphoethanolamine zwitterion + fatty acid anion | intracellular | 3.1.1.5 | VC395_0045 | -
MNXR5602_i: L-2-Lysophosphatidylethanolamine aldehydohydrolase | H2O + 2-acyl-sn-glycero-3-phosphoethanolamine <-> sn-glycero-3-phosphoethanolamine zwitterion + fatty acid anion | intracellular | 3.1.1.5 | VC395_0045 | -
MNXR56382_i: R02744 | H2O + 2-acylglycerophosphocholine <-> H(+) + L-alpha-glycerophosphocholine + fatty acid anion | intracellular | 3.1.1.5 | VC395_0045 or MetaCyc_GI4W_2429_MONOMER | -
MNXR54747_i: 1-Acyl-sn-glycero-3-phosphocholine acylhydrolase | H2O + 1-acylglycerophosphocholine <-> L-alpha-glycerophosphocholine + fatty acid anion | intracellular | 3.1.1.4, 3.1.1.5 | VC395_0045 | -
MNXR2802_i: sn-Glycero-3-phosphocholine glycerophosphohydrolase | H2O + L-alpha-glycerophosphocholine <-> H(+) + sn-glycerol 3-phosphate(2-) + choline | intracellular | 3.1.4.2, 3.1.4.46 | VC395_1671 or VC395_A0129 | -
MNXR2438_i: sn-Glycerol-3-phosphate:NAD+ 2-oxidoreductase | H(+) + NADH(2-) + glycerone phosphate <-> sn-glycerol 3-phosphate(2-) + NAD(+) | intracellular | 1.1.1.261, 1.1.1.8, 1.1.1.94 | VC395_2764 | -
MNXR2439_i: sn-Glycerol-3-phosphate:NADP+ 2-oxidoreductase | H(+) + NADPH + glycerone phosphate <-> NADP(+) + sn-glycerol 3-phosphate(2-) | intracellular | 1.1.1.261, 1.1.1.94 | VC395_2764 or MetaCyc_GI4W_2286_MONOMER | -
MNXR55514_i: sn-Glycerol-3-phosphate:(acceptor) 2-oxidoreductase | H(+) + sn-glycerol 3-phosphate(2-) + FAD <-> H(+) + FADH2 + glycerone phosphate | intracellular | 1.1.5.3, 1.1.99.5 | VC395_A0564 or VC395_A0565 or VC395_A0566 or VC395_A0655 | -
MNXR56093_i: Phosphatidylglycerophosphate phosphohydrolase | H2O + 3-(3-sn-phosphatidyl)-sn-glycerol 1-phosphate <-> sn-glycerol 3-phosphate(2-) + phosphate | intracellular | 3.1.3.27 | VC395_2381 or MetaCyc_GI4W_2964_MONOMER or MetaCyc_GI4W_1923_MONOMER | -
MNXR1099_i: CDP-diacylglycerol:sn-glycerol-3-phosphate 3-phosphatidyltransferase | H(+) + CMP + 3-(3-sn-phosphatidyl)-sn-glycerol 1-phosphate <-> a CDP-diacylglycerol + sn-glycerol 3-phosphate(2-) | intracellular | 2.7.8.5 | VC395_1334 or MetaCyc_GI4W_929_MONOMER | -
MNXR59314_i: CDP-diacylglycerol:phosphatidylglycerol 3-phosphatidyltransferase | H(+) + CMP + a cardiolipin <-> a CDP-diacylglycerol + sn-glycerol 3-phosphate(2-) | intracellular | 2.7.8.-, 2.7.8.5 | VC395_1788 or MetaCyc_GI4W_1363_MONOMER | -
MNXR56282_i: R07390 | alditol + a cardiolipin <-> 2 sn-glycerol 3-phosphate(2-) | intracellular | 2.7.8.- | VC395_1788 or MetaCyc_GI4W_1363_MONOMER | -
MNXR56304_i: Phsophatidyl-L-serine carboxy-lyase | H(+) + 3-sn-phosphatidyl-L-serine <-> CO(2) + sn-glycero-3-phosphoethanolamine zwitterion | intracellular | 4.1.1.65 | VC395_0382 or MetaCyc_GI4W_2752_MONOMER | -
MNXR1417_i: ATP:1,2-diacylglycerol 3-phosphotransferase | H(+) + a 1,2-diacylglycerol-3-phosphate + ADP <-> ATP + 1,2-diacyl-sn-glycerol | intracellular | 2.7.1.107 | VC395_A0598 or MetaCyc_GI4W_3516_MONOMER | -
MNXR4097_i: 1,2-diacyl-sn-glycerol 3-phosphate phosphohydrolase | 1,2-diacyl-sn-glycerol + phosphate <-> a 1,2-diacylglycerol-3-phosphate + H2O | intracellular | 3.1.3.4, 3.1.3.81 | VC395_A0598 | -
MNXR61271_i: CTP:1,2-diacyl-sn-glycerol 3-phosphotransferase | H(+) + a 1,2-diacylglycerol-3-phosphate + CDP <-> 1,2-diacyl-sn-glycerol + CTP(3-) | intracellular | 2.7.1.174 | VC395_A0598 | -

Genes: VC395_0358, MetaCyc_GI4W_2729_MONOMER, VC395_2627, MetaCyc_GI4W_2155_MONOMER, VC395_0087, VC395_0540, VC395_2139, MetaCyc_GI4W_168_MONOMER, MetaCyc_GI4W_1695_MONOMER, MetaCyc_GI4W_2466_MONOMER, VC395_A0598, MetaCyc_GI4W_3516_MONOMER, VC395_1671, VC395_A0129, VC395_2764, MetaCyc_GI4W_2286_MONOMER, VC395_A0564, VC395_A0565, VC395_A0566, VC395_A0655, VC395_2381, MetaCyc_GI4W_2964_MONOMER, MetaCyc_GI4W_1923_MONOMER, VC395_0045, VC395_2051, VC395_2371, MetaCyc_GI4W_1612_MONOMER, MetaCyc_GI4W_1914_MONOMER, MetaCyc_GI4W_2429_MONOMER, VC395_0382, MetaCyc_GI4W_2752_MONOMER, VC395_1334, MetaCyc_GI4W_929_MONOMER, VC395_1788, MetaCyc_GI4W_1363_MONOMER